Tyrosine metabolism in an organism or community that the file does not name
Subsystem of 598 (SBRG/Pseudomonas_putida_GEMs), a genome-scale metabolic model of an organism or community that the file does not name. It holds 5 reactions and 5 genes.
The model file names no subsystems; reactions are grouped by the subsystem or pathway that their identifiers have in BiGG, VMH, KEGG or MetaCyc, so a group may be only a fragment of its pathway.

- 3-(4-Hydroxyphenyl)pyruvate + O2 => CO2 + Homogentisate in the cytosol. 4 Hydroxyphenylpyruvateoxygen oxidoreductase (EC 1.13.11.27), encoded by PP_3433.
- Homogentisate + O2 => 4 Maleylacetoacetate + H+ in the cytosol. Homogentisateoxygen 1 2 oxidoreductase decyclizing (EC 1.13.11.5), encoded by 12633_04635.
- 4 Maleylacetoacetate => 4 Fumarylacetoacetate in the cytosol. maleylacetoacetate isomerase (EC 5.2.1.2), encoded by PP_4619.
- 4 Fumarylacetoacetate + H2O => Acetoacetate + Fumarate + H+ in the cytosol. fumarylacetoacetase (EC 3.7.1.2), encoded by PP_4620.
- 3,4-Dihydroxy-L-phenylalanine + H+ => CO2 + Dopamine in the cytosol. 3 Hydroxy L tyrosine carboxy lyase (EC 4.1.1.28), encoded by PP_2552.

Genes: PP_3433, PP_2552, PP_4620, 12633_04635, PP_4619